AGORA 1.03 Holdemania filiformis VPI J1-31B-1, DSM 12042: Pentose phosphate pathway
Organism: Holdemania filiformis VPI J1-31B-1, DSM 12042
14 reactions and 22 genes.

1. Deoxyribokinase, EC 2.7.1.15
   ATP + 2-deoxy-D-ribose → 2-deoxy-D-ribose 5-phosphate(2-) + ADP + H+  (cytosol)
   Genes: 545696.5.peg.2225 or 545696.5.peg.3511

2. 2-Deoxy-D-ribose-5-phosphate acetaldehyde-lyase
   2-deoxy-D-ribose 5-phosphate(2-) ⇌ acetaldehyde + Glyceraldehyde 3-phosphate  (cytosol)
   Genes: 545696.5.peg.2176 or 545696.5.peg.2792

3. 2-dehydro-3-deoxy-D-gluconate-6-phosphate
   2-Dehydro-3-deoxy-D-gluconate 6-phosphate ⇌ Glyceraldehyde 3-phosphate + pyruvate  (cytosol)
   Genes: 545696.5.peg.90

4. Transaldolase, EC 2.2.1.2
   Glyceraldehyde 3-phosphate + Sedoheptulose 7-phosphate ⇌ D-Erythrose 4-phosphate + D-Fructose 6-phosphate  (cytosol)
   Genes: 545696.5.peg.398

5. Sedoheptulose 1,7-bisphosphate D-glyceraldehyde-3-phosphate-lyase, EC 4.1.2, 4.1.2.13
   Sedoheptulose 1,7-bisphosphate ⇌ Dihydroxyacetone phosphate + D-Erythrose 4-phosphate  (cytosol)
   Genes: 545696.5.peg.1066 or 545696.5.peg.1579 or 545696.5.peg.2607 or 545696.5.peg.401 or 545696.5.peg.523 or 545696.5.peg.658 or 545696.5.peg.734

6. Transketolase, EC 2.2.1.1
   D-Erythrose 4-phosphate + D-xylulose 5-phosphate(2-) ⇌ D-Fructose 6-phosphate + Glyceraldehyde 3-phosphate  (cytosol)
   Genes: (545696.5.peg.1645 and 545696.5.peg.1646) or (545696.5.peg.641 and 545696.5.peg.642)

7. Transketolase, EC 2.2.1.1
   alpha-D-Ribose 5-phosphate + D-xylulose 5-phosphate(2-) ⇌ Glyceraldehyde 3-phosphate + Sedoheptulose 7-phosphate  (cytosol)
   Genes: (545696.5.peg.1645 and 545696.5.peg.1646) or (545696.5.peg.641 and 545696.5.peg.642)

8. ATPSedoheptulose 7-phosphate 1-phosphotransferase, EC 2.7.1, 2.7.1.11
   ATP + Sedoheptulose 7-phosphate → ADP + H+ + Sedoheptulose 1,7-bisphosphate  (cytosol)
   Genes: 545696.5.peg.1440

9. 2-Deoxy-D-Ribose 1-Phosphate 1, 5-Phosphomutase Ec:5.4.2.7
   2-Deoxy-D-ribose 1-phosphate ⇌ 2-deoxy-D-ribose 5-phosphate(2-)  (cytosol)
   Genes: 545696.5.peg.2899

10. Phosphopentomutase, EC 5.4.2, 5.4.2.2, 5.4.2.7
   alpha-D-Ribose 1-phosphate ⇌ alpha-D-Ribose 5-phosphate  (cytosol)
   Genes: 545696.5.peg.2899

11. Phosphoribosylpyrophosphate Synthetase, EC 2.7.6.1
   ATP + alpha-D-Ribose 5-phosphate ⇌ AMP + H+ + 5-Phospho-alpha-D-ribose 1-diphosphate  (cytosol)
   Genes: 545696.5.peg.530

12. Ribose-5-Phosphate Isomerase, EC 5.3.1.6
   alpha-D-Ribose 5-phosphate ⇌ D-ribulose 5-phosphate(2-)  (cytosol)
   Genes: 545696.5.peg.973

13. Ribulose 5-Phosphate 3-Epimerase, EC 5.1.3.1
   D-ribulose 5-phosphate(2-) ⇌ D-xylulose 5-phosphate(2-)  (cytosol)
   Genes: 545696.5.peg.1330

14. Ribokinase, EC 2.7.1.15
   ATP + D-ribose → ADP + H+ + alpha-D-Ribose 5-phosphate  (cytosol)
   Genes: 545696.5.peg.2225 or 545696.5.peg.3511